Pseudomonas aeruginosa UCBPP-PA14 MUC5AC (ccomee/python-file): Glycerolipid synthesis
Organism: Pseudomonas aeruginosa UCBPP-PA14
10 reactions and 2 genes.

reaction | equation | compartment | EC | gene rule | PMID
rPY00172: Phosphatidylglycerol synthase (n-C16:0 16:1) | CDP-pa160161 + Glycerol-3-phosphate -> pgp160161 + CMP + H+ | cytosol | 2.7.8.5 | pgsA [PA14_31700] or pgsA [PA14_30670] | -
rPY00173: phosphatidylglycerol phosphate phosphatase (n-C16:0 16:1) | pgp160161 + H2O -> pg160161 + Phosphate | cytosol | 3.1.3.27 | pgpA [PA14_11470] | -
rPY00174: S-Adenosylmethionine decarboxylase proenzyme (PG170cyc) | pg160161 + S-Adenosyl-L-methionine -> pg170cyc + H+ | cytosol | 4.1.1.50 | - | -
rPY00175: Phosphatidylglycerol synthase (n-C18:0 18:1) | CDP-pa180181 + Glycerol-3-phosphate -> pgp180181 + CMP + H+ | cytosol | 2.7.8.5 | pgsA [PA14_31700] or pgsA [PA14_30670] | -
rPY00176: phosphatidylglycerol phosphate phosphatase (n-C18:0 18:1) | pgp180181 + H2O -> pg180181 + Phosphate | cytosol | 3.1.3.27 | pgpA [PA14_11470] | -
rPY00177: S-Adenosylmethionine decarboxylase proenzyme (PG190cyc) | pg180181 + S-Adenosyl-L-methionine -> pg190cyc + H+ | cytosol | 4.1.1.50 | - | -
rPY00182: Cyclopropanation Cardiolipin(n-C19:0cyc) | 2 clpn180181 + S-Adenosyl-L-methionine -> clpn190cyc + 2 H+ | cytosol | 4.1.1.50 | - | -
rPY00180: S-adenosylmethionine decarboxylase proenzyme | 2 clpn160161 + S-Adenosyl-L-methionine -> clpn170cyc + 2 H+ | cytosol | 4.1.1.50 | - | -
rPY00166: S-Adenosylmethionine decarboxylase proenzyme (PE170cyc) | pe160161 + S-Adenosyl-L-methionine -> pe170cyc + H+ | cytosol | 4.1.1.50 | - | -
rPY00171: S-Adenosylmethionine decarboxylase proenzyme (PE190cyc) | pe180181 + S-Adenosyl-L-methionine -> pe190cyc + H+ | cytosol | 4.1.1.50 | - | -